Pathway: Phenylalanine metabolism - Yersinia pseudotuberculosis PB1/+ (serotype 1B)
KEGG pathway ypb00360
Organism: Yersinia pseudotuberculosis PB1/+ (serotype 1B) (Prokaryotes > Bacteria > Enterobacteria > Yersinia)
Projected from a reference pathway through KEGG orthologs, so not all of it need apply to this organism.
Class: Metabolism > Amino acid metabolism

Reactions
  Phenylpyruvate <=> L-Phenylalanine. L-Phenylalanine + 2-Oxoglutarate <=> Phenylpyruvate + L-Glutamate (R00694, EC 2.6.1.1, 2.6.1.57, 2.6.1.9). Catalysed by aspartate aminotransferase: YPTS_1536; histidinol-phosphate aminotransferase: YPTS_1669; aromatic-amino-acid transaminase: YPTS_0400.
  D-Phenylalanine => Phenylpyruvate. D-Phenylalanine + H2O + Quinone <=> Phenylpyruvate + Ammonia + Hydroquinone (R01374, EC 1.4.5.1). Catalysed by D-amino-acid dehydrogenase: YPTS_2136.
  L-Phenylalanine => 2-Phenylacetamide. L-Phenylalanine + Oxygen <=> 2-Phenylacetamide + CO2 (R00698, EC 1.11.1.21). Catalysed by catalase-peroxidase: YPTS_0846.
  L-Phenylalanine => Phenethylamine. L-Phenylalanine <=> Phenethylamine + CO2 (R00699, EC 4.1.1.28). Catalysed by aromatic-L-amino-acid/L-tryptophan decarboxylase: YPTS_1322.
